Nucleotide sugar metabolism in Staphylococcus epidermidis SK135
Subsystem of AGORA2 Staphylococcus epidermidis SK135, a genome-scale metabolic model of Staphylococcus epidermidis SK135, version 2.01. It holds 4 reactions and 7 genes.

reaction | equation | compartment | EC | gene rule | PMID
DDOGE: CDP-3,6-dideoxy-D-glucose 2-epimerase | CDP-3,6-dideoxy-D-glucose <-> CDP-3,6-dideoxy-D-mannose | cytosol | - | HMPREF0797_RS01905 or wecB | -
G1PAT: ADP:glucose-1-phosphate adenylyltransferase | ADP + D-Glucose 1-phosphate + proton <-> ADP alpha-D-glucoside(2-) + hydrogenphosphate | cytosol | - | WP_002438012.1 | -
R5PAT: ADP:D-ribose-5-phosphate adenylyltransferase | ADP + proton + alpha-D-Ribose 5-phosphate <-> ADPribose + hydrogenphosphate | cytosol | - | HMPREF0797_RS09575 or tagD | -
R5PPT: ATP:D-ribose-5-phosphate 1-phosphotransferase | ATP + alpha-D-Ribose 5-phosphate <-> ADP + proton + D-Ribose 1,5-bisphosphate | cytosol | - | WP_001829979.1 or HMPREF0797_RS01945 | -

Genes: HMPREF0797_RS01905, wecB, WP_002438012.1, HMPREF0797_RS09575, tagD, WP_001829979.1, HMPREF0797_RS01945